Biosynthesis of ansamycins in Deferribacter desulfuricans (strain DSM 14783 / JCM 11476 / NBRC 101012 / SSM1)
Subsystem of Path2Models BMID000000142019, a genome-scale metabolic model of Deferribacter desulfuricans (strain DSM 14783 / JCM 11476 / NBRC 101012 / SSM1). It holds 1 reaction and 1 gene.
The model assigns no subsystems; reactions are grouped by the KEGG pathway of their KEGG reaction, so a group may be only a fragment of its pathway. Arrows are two-way because the pipeline did not curate directions.

reaction | equation | compartment | EC | gene rule | PMID
sedoheptulose-7-phosphate:D-glyceraldehyde-3-phosphate glycolaldehydetransferase | sedoheptulose 7-phosphate(2-) + 1-deoxy-1-imino-D-erythrose 4-phosphate <-> 3-amino-3-deoxy-D-fructose 6-phosphate + D-ribose 5-phosphate | intracellular | 2.2.1.-, 2.2.1.1 | DEFDS_0073 | -